pyrimidine deoxyribonucleotides de novo biosynthesis III in Klebsiella variicola
Subsystem of Klebsiella_variicola_Metacyc (JunGeng/Microbiota-D3), a genome-scale metabolic model of Klebsiella variicola. It holds 7 reactions and 6 genes.

- ATP + dTMP -> ADP + dTDP in the system. thymidylate kinase;dTMP kinase (EC 2.7.4.12, 2.7.4.13, 2.7.4.9), encoded by WP_008805990.1.
- ATP + dTDP -> ADP + dTTP in the system. dTDP kinase (EC 2.7.4.6), encoded by WP_002892184.1 or WP_004144312.1.
- Red-Thioredoxin + UDP -> dUDP + Ox-Thioredoxin + H2O in the system. UDP reductase (EC 1.17.4.1), encoded by WP_004140835.1.
- ATP + dUDP -> ADP + dUTP in the system. dUDP kinase (EC 2.7.4.6), encoded by WP_004144312.1.
- dUTP + H2O -> dUMP + diphosphate + H+ in the system. dUTP diphosphatase;dUTP pyrophosphohydrolase;deoxyuridine 5'-triphosphate nucleotidohydrolase;deoxyuridine triphosphatase (EC 3.6.1.23, 3.6.1.9), encoded by WP_022066043.1 or WP_086070664.1.
- CDP + Red-Thioredoxin -> dCDP + Ox-Thioredoxin + H2O in the system. CDP reductase (EC 1.17.4.1), encoded by WP_004140835.1.
- ATP + dCDP -> ADP + dCTP in the system. dCDP kinase (EC 2.7.4.6), encoded by WP_002892184.1 or WP_004144312.1.

Genes: WP_022066043.1, WP_086070664.1, WP_004144312.1, WP_008805990.1, WP_002892184.1, WP_004140835.1